Extracellular in Mus musculus (part 2 of 2)
Subsystem of RAW264_7_without metabolites (mabouelkheirdepauw/modelwithoutmetabolites), a genome-scale metabolic model of Mus musculus. It holds 228 reactions and 141 genes.

- Glycine [extracellular] + H+ [extracellular] <-> Glycine [cytoplasm] + H+ [cytoplasm]. Glycine reversible transport via proton symport, encoded by Slc36a1.
- Glycine [cytoplasm] + D-Serine [extracellular] <-> Glycine [extracellular] + D-Serine [cytoplasm]. D-Serine/Glycine reversible exchange, encoded by (Slc7a10) and (Slc3a2).
- Glycine [extracellular] + Sodium [extracellular] -> Glycine [cytoplasm] + Sodium [cytoplasm]. Glycine transport via sodium symport, encoded by (Slc38a1) or (Slc6a14) or (Slc38a2) or (Slc38a4).
- Glycine [cytoplasm] + L-Threonine [extracellular] <-> Glycine [extracellular] + L-Threonine [cytoplasm]. L-threonine/glycine reversible exchange, encoded by (Slc7a10) and (Slc3a2).
- Sodium [extracellular] + L-Serine [cytoplasm] + L-Threonine [extracellular] -> Sodium [cytoplasm] + L-Serine [extracellular] + L-Threonine [cytoplasm]. L-serine/L-threonine Na-dependent exchange (Thr-L in), encoded by (Slc1a4) or (Slc1a5).
- Sodium [extracellular] + L-Serine [extracellular] -> Sodium [cytoplasm] + L-Serine [cytoplasm]. L-serine via sodium symport, encoded by (Slc38a1) or (Slc6a14) or (Slc38a2) or (Slc38a4).
- L-Glutamine [cytoplasm] + Sodium [extracellular] + L-Threonine [extracellular] -> L-Glutamine [extracellular] + Sodium [cytoplasm] + L-Threonine [cytoplasm]. L-threonine/L-glutamine Na-dependent exchange (Thr-L in), encoded by Slc1a5.
- Sodium [extracellular] + L-Threonine [extracellular] -> Sodium [cytoplasm] + L-Threonine [cytoplasm]. L-threonine  via sodium symport, encoded by (Slc6a14) or (Slc38a1) or (Slc38a2).
- L-Asparagine [extracellular] + Sodium [extracellular] -> L-Asparagine [cytoplasm] + Sodium [cytoplasm]. L-asparagine transport in via sodium symport, encoded by (Slc38a1) or (Slc6a14) or (Slc38a2) or (Slc38a4).
- L-Alanine [extracellular] + Sodium [extracellular] -> L-Alanine [cytoplasm] + Sodium [cytoplasm]. Alanine-Sodium symporter, encoded by (Slc38a2) or (Slc7a2) or (Slc6a14) or (Slc7a1) or (Slc38a1) or (Slc38a4) or (Slc7a3).
- 4-Aminobutanoate [extracellular] + H+ [extracellular] <-> 4-Aminobutanoate [cytoplasm] + H+ [cytoplasm]. 4 aminobutyrate reversible transport in via proton symport, encoded by Slc36a1.
- 4-Aminobutanoate [extracellular] + 2 Sodium [extracellular] <-> 4-Aminobutanoate [cytoplasm] + 2 Sodium [cytoplasm]. ABUTt4(2)r, encoded by (Slc6a1) or (Slc6a11) or (Slc6a13) or (Slc6a12).
- Acetaldehyde [extracellular] <-> Acetaldehyde [cytoplasm]. Acetaldehyde reversible transport, no gene assigned.
- Acetone [extracellular] + H+ [extracellular] <-> Acetone [cytoplasm] + H+ [cytoplasm]. Acetone transport via proton symport, encoded by (Slc16a1) or (Slc16a3) or (Slc16a7).
- Acetate [extracellular] + H+ [extracellular] <-> Acetate [cytoplasm] + H+ [cytoplasm]. Acetate reversible transport via proton symport, no gene assigned.
- Adenosine [extracellular] <-> Adenosine [cytoplasm]. Adenosine facilated transport in cytosol, encoded by (Slc29a2) or (Slc29a1).
- Adenosine [extracellular] + Sodium [extracellular] -> Adenosine [cytoplasm] + Sodium [cytoplasm]. Adenosine transport (Na/Adn cotransport), encoded by (Slc28a1) or (Slc28a1) or (Slc28a3) or (Slc28a2).
- Adenosine [extracellular] + 2 Sodium [extracellular] -> Adenosine [cytoplasm] + 2 Sodium [cytoplasm]. Adenosine transport (1:2 Na/Adn cotransport), encoded by Slc28a3.
- L-Arginine [extracellular] -> L-Arginine [cytoplasm]. ARGtiDF, encoded by (Slc7a1) or (Slc7a2) or (Slc38a4) or (Slc7a3).
- L-Ascorbate [extracellular] <-> L-Ascorbate [cytoplasm]. L-ascorbate transport via facilitated diffusion, no gene assigned.
- L-Ascorbate [extracellular] + Sodium [extracellular] <-> L-Ascorbate [cytoplasm] + Sodium [cytoplasm]. L-ascorbate transport via proton symport, encoded by (Slc23a2) or (Slc23a1) or (Slc23a2) or (Slc23a1).
- (R)-3-Hydroxybutanoate [extracellular] + H+ [extracellular] <-> (R)-3-Hydroxybutanoate [cytoplasm] + H+ [cytoplasm]. (R)-3-Hydroxybutanoate transport via H+ symport, no gene assigned.
- Biotin [extracellular] + H+ [extracellular] <-> Biotin [cytoplasm] + H+ [cytoplasm]. BTNt2, encoded by Slc16a1.
- Biotin [extracellular] + H+ [cytoplasm] -> Biotin [cytoplasm] + H+ [extracellular]. Biotin uptake (antiport), encoded by S0001.
- 3;5-Cyclic GMP [cytoplasm] + ATP [cytoplasm] + H2O [cytoplasm] -> 3;5-Cyclic GMP [extracellular] + ADP [cytoplasm] + H+ [cytoplasm] + Phosphate [cytoplasm]. CGMP transport (ATP-dependent), encoded by (Abcc4) or (Abcc5) or (Abcc5).
- Choline [extracellular] <-> Choline [cytoplasm]. Choline uniport, encoded by (Slc22a2) or (Slc22a5) or (Slc22a2).
- CO2 [extracellular] <-> CO2 [cytoplasm]. CO2 transporter via diffusion, no gene assigned.
- Carbon monoxide [cytoplasm] <-> Carbon monoxide [extracellular]. CO transporter via diffusion, no gene assigned.
- Creatine [extracellular] + 2 Sodium [extracellular] <-> Creatine [cytoplasm] + 2 Sodium [cytoplasm]. CREATt4(2)r, encoded by (Slc6a8) or (S0001).
- L-Carnitine [extracellular] <-> L-Carnitine [cytoplasm]. L carnitine reversible transport, encoded by Slc22a5.
- L-Carnitine [extracellular] + Sodium [extracellular] -> L-Carnitine [cytoplasm] + Sodium [cytoplasm]. L-carnitine inward transport by Na+ symport, encoded by Slc22a5.
- L-Cystine [extracellular] + L-Glutamate [cytoplasm] -> L-Cystine [cytoplasm] + L-Glutamate [extracellular]. L-cystine/L-glutamate exchanger, encoded by Slc7a11 and Slc3a2.
- Cytidine [extracellular] <-> Cytidine [cytoplasm]. Cytidine facilated transport in cytosol, encoded by (Slc29a2) or (Slc29a1).
- Cytidine [extracellular] + Sodium [extracellular] -> Cytidine [cytoplasm] + Sodium [cytoplasm]. Cytidine transport in via sodium symport, encoded by (Slc28a1) or (Slc28a1) or (Slc28a3).
- Cytidine [extracellular] + 2 Sodium [extracellular] -> Cytidine [cytoplasm] + 2 Sodium [cytoplasm]. Cytidine transport (1:2 Na/cytd cotransport), encoded by Slc28a3.
- Deoxyadenosine [extracellular] <-> Deoxyadenosine [cytoplasm]. Deoxyadenosine transport via diffusion, no gene assigned.
- Deoxycytidine [extracellular] <-> Deoxycytidine [cytoplasm]. Deoxycytidine transport via diffusion, no gene assigned.
- Dehydroascorbate [extracellular] <-> Dehydroascorbate [cytoplasm]. Dehydroascorbate transport (uniport), encoded by (Slc2a3) or (Slc2a1) or (Slc2a4).
- Deoxyinosine [extracellular] <-> Deoxyinosine [cytoplasm]. Deoxyinosine transport via diffusion, no gene assigned.
- Deoxyuridine [extracellular] <-> Deoxyuridine [cytoplasm]. Deoxyuridine transport via diffusion, no gene assigned.
- H+ [extracellular] + D-Lactate [extracellular] <-> H+ [cytoplasm] + D-Lactate [cytoplasm]. D lactate transport via proton symport, encoded by (Slc16a7) or (Slc16a8) or (Slc16a1) or (Slc16a3).
- elaidic acid [extracellular] <-> elaidic acid [cytoplasm]. Fatty acid transport via diffusion, no gene assigned.
- D-Galactose [extracellular] <-> D-Galactose [cytoplasm]. Galactose transport (uniport), encoded by (Slc2a8) or (Slc2a1) or (Slc2a3) or (Slc2a2) or (Slc2a10).
- D-Glucosamine [extracellular] <-> D-Glucosamine [cytoplasm]. Glucosamine transport (uniport), encoded by (Slc2a1) or (Slc2a4) or (Slc2a2).
- D-Glucose [endoplasmic_reticulum] -> D-Glucose [extracellular]. Glucose transport via membrane vesicle, no gene assigned.
- D-Glucose [extracellular] <-> D-Glucose [cytoplasm]. GLCt1r, encoded by (S0001) or (Slc2a4) or (Slc2a9) or (Slc2a12) or (Slc2a1) or (Slc2a6) or (Slc2a8) or (Slc2a2) or (Slc2a7) or (Slc2a9) or (S0001) or (Slc2a3) or (Slc2a10).
- D-Glucose [extracellular] + H+ [extracellular] <-> D-Glucose [cytoplasm] + H+ [cytoplasm]. GLCt2r, encoded by Slc5a2.
- D-Glucose [extracellular] + Sodium [extracellular] <-> D-Glucose [cytoplasm] + Sodium [cytoplasm]. Glucose transport via sodium symport, encoded by (Slc5a9) or (Slc5a12) or (Slc5a3) or (Slc5a10) or (Slc5a2).
- Glycine betaine [extracellular] + 2 Sodium [extracellular] <-> Glycine betaine [cytoplasm] + 2 Sodium [cytoplasm]. GLYBt4(2)r, encoded by Slc6a12.
- Guanosine [extracellular] <-> Guanosine [cytoplasm]. Guanosine facilated transport in cytosol, encoded by (Slc29a2) or (Slc29a1).
- Guanosine [extracellular] + Sodium [extracellular] -> Guanosine [cytoplasm] + Sodium [cytoplasm]. Guanosine transport in via sodium symport, encoded by (Slc28a2) or (Slc28a3).
- Guanosine [extracellular] + 2 Sodium [extracellular] -> Guanosine [cytoplasm] + 2 Sodium [cytoplasm]. Guanosine transport in via sodium (1:2) symport, encoded by Slc28a3.
- Hydrogen peroxide [extracellular] <-> Hydrogen peroxide [cytoplasm]. Hydrogen peroxide transport via diffusion, no gene assigned.
- Hexadecenoate (n-C16:1) [extracellular] <-> Hexadecenoate (n-C16:1) [cytoplasm]. HDCEAtr, no gene assigned.
- L-Histidine [extracellular] + Sodium [extracellular] -> L-Histidine [cytoplasm] + Sodium [cytoplasm]. L-histidine transport in via sodium symport, encoded by (Slc6a14) or (Slc38a2).
- H+ [cytoplasm] + L-Histidine [extracellular] + 2 Sodium [extracellular] <-> H+ [extracellular] + L-Histidine [cytoplasm] + 2 Sodium [cytoplasm]. Histidine transport (Na, H coupled), encoded by Slc38a3.
- L-Isoleucine [extracellular] <-> L-Isoleucine [cytoplasm]. L-isoleucine transport via diffusion (extracellular to cytosol), encoded by (Slc43a1) or (Slc43a2).
- H+ [extracellular] + myo-Inositol [extracellular] <-> H+ [cytoplasm] + myo-Inositol [cytoplasm]. INSTt2r, encoded by Slc2a13.
- Inosine [extracellular] <-> Inosine [cytoplasm]. Inosine transport (diffusion), encoded by (Slc29a2) or (Slc29a1).
- Inosine [extracellular] + Sodium [extracellular] -> Inosine [cytoplasm] + Sodium [cytoplasm]. Inosine transport in via sodium symport, encoded by (Slc28a2) or (Slc28a3).
- Inosine [extracellular] + 2 Sodium [extracellular] -> Inosine [cytoplasm] + 2 Sodium [cytoplasm]. Inosine transport in via sodium (1:2) symport, encoded by Slc28a3.
- linoelaidic acid (all trans C18:2) [extracellular] <-> linoelaidic acid (all trans C18:2) [cytoplasm]. Fatty acid transport via diffusion, no gene assigned.
- H+ [extracellular] + L-Lactate [extracellular] <-> H+ [cytoplasm] + L-Lactate [cytoplasm]. L lactate reversible transport via proton symport, encoded by (Slc16a7) or (Slc16a8) or (Slc16a1) or (Slc16a3).
- D-Mannose [extracellular] <-> D-Mannose [cytoplasm]. Mannose transport (uniport), encoded by (Slc2a1) or (Slc2a3) or (Slc2a2).
- 3-mercaptolactate-cysteine disulfide [cytoplasm] -> 3-mercaptolactate-cysteine disulfide [extracellular]. 3-mercaptolactate-cysteine disulfide transport, extracellular, no gene assigned.
- L-Methionine [extracellular] + Sodium [extracellular] -> L-Methionine [cytoplasm] + Sodium [cytoplasm]. L-methionine transport in via sodium symport, encoded by (Slc38a1) or (Slc6a14) or (Slc38a2) or (Slc22a5).
- L-Methionine [extracellular] <-> L-Methionine [cytoplasm]. L-methionine transport via diffusion (extracellular to cytosol), encoded by (Slc43a1) or (Slc43a2).
- Sodium [extracellular] <-> Sodium [cytoplasm]. Sodium transport (uniport), encoded by (Slc5a3) or (Slc5a1) or (Slc5a5).
- H+ [extracellular] + Sodium [cytoplasm] <-> H+ [cytoplasm] + Sodium [extracellular]. Sodium proton antiporter  HNA is 11, encoded by (Slc9a4) or (Slc9a1) or (Slc9a3) or (Slc9a2) or (Slc9a5).
- Sodium [cytoplasm] + Ammonium [extracellular] <-> Sodium [extracellular] + Ammonium [cytoplasm]. Sodium/ammonium proton antiporter, encoded by (Slc9a1) or (Slc9a3) or (Slc9a2).
- Nitric oxide [extracellular] <-> Nitric oxide [cytoplasm]. NO transport (diffusion), no gene assigned.
- Superoxide anion [cytoplasm] <-> Superoxide anion [extracellular]. Superoxide anion transport via diffusion (extracellular), no gene assigned.
- O2 [extracellular] <-> O2 [cytoplasm]. O2 transport  diffusion, no gene assigned.
- Sodium [extracellular] + L-Phenylalanine [extracellular] -> Sodium [cytoplasm] + L-Phenylalanine [cytoplasm]. L-phenylalanine transport in via sodium symport, encoded by (Slc38a2) or (Slc7a3) or (Slc6a14) or (Slc7a2) or (Slc38a1) or (Slc7a1) or (Slc38a4).
- L-Phenylalanine [extracellular] <-> L-Phenylalanine [cytoplasm]. L-phenylalanine transport via diffusion (extracellular to cytosol), encoded by (S0001) or (Slc43a2).
- 3 Sodium [extracellular] + Phosphate [extracellular] <-> 3 Sodium [cytoplasm] + Phosphate [cytoplasm]. Phosphate transport in/out via three Na+ symporter, encoded by (Slc34a1) or (Slc34a2).
- 3 Sodium [extracellular] + Phosphate [extracellular] -> 3 Sodium [cytoplasm] + Phosphate [cytoplasm]. PIt7ir, encoded by (Slc17a4) or (Slc17a3) or (Slc17a2) or (Slc17a1).
- 1.5 Sodium [extracellular] + Phosphate [extracellular] <-> 1.5 Sodium [cytoplasm] + Phosphate [cytoplasm]. Phosphate transport in/out via Na+ symporter, encoded by (Slc20a1) or (Slc20a2).
- 2 Sodium [extracellular] + Phosphate [extracellular] <-> 2 Sodium [cytoplasm] + Phosphate [cytoplasm]. Phosphate transport in/out via two Na+ symporter, encoded by Slc34a3.
- H+ [extracellular] + L-Proline [extracellular] <-> H+ [cytoplasm] + L-Proline [cytoplasm]. L proline reversible transport via proton symport, encoded by Slc36a1.
- 2 Sodium [extracellular] + L-Proline [extracellular] <-> 2 Sodium [cytoplasm] + L-Proline [cytoplasm]. PROt4(2)r, encoded by Slc6a7.
- Sodium [extracellular] + L-Proline [extracellular] -> Sodium [cytoplasm] + L-Proline [cytoplasm]. Na+/Proline-L symporter, encoded by (Slc38a4) or (Slc38a1) or (Slc38a2).
- Pyridoxamine [extracellular] <-> Pyridoxamine [cytoplasm]. Pyridoxamine transport via diffusion, no gene assigned.
- Pyridoxine [extracellular] <-> Pyridoxine [cytoplasm]. Pyridoxine transport via diffusion, no gene assigned.
- Pyridoxal [extracellular] <-> Pyridoxal [cytoplasm]. Pyridoxal transport via diffusion, no gene assigned.
- H+ [extracellular] + Pyruvate [extracellular] <-> H+ [cytoplasm] + Pyruvate [cytoplasm]. PYRt2r, encoded by (Slc16a3) or (Slc16a7) or (Slc16a1).
- D-Ribose [extracellular] <-> D-Ribose [cytoplasm]. D-ribose transport via diffusion, no gene assigned.
- H+ [extracellular] + D-Ribose [extracellular] -> H+ [cytoplasm] + D-Ribose [cytoplasm]. Ribose transport in via proton symporter, no gene assigned.
- Sphinganine 1-phosphate [cytoplasm] <-> Sphinganine 1-phosphate [extracellular]. Sph1p transport, no gene assigned.
- 3 Sodium [extracellular] + Succinate [extracellular] <-> 3 Sodium [cytoplasm] + Succinate [cytoplasm]. Succinate transport via sodium symport, encoded by (Slc13a3) or (Slc13a3).
- 2 Sodium [extracellular] + Taurine [extracellular] <-> 2 Sodium [cytoplasm] + Taurine [cytoplasm]. TAURt4(2)r, encoded by Slc6a6.
- H+ [cytoplasm] + Thiamin [extracellular] <-> H+ [extracellular] + Thiamin [cytoplasm]. Thiamine transport in via proton  antiport, encoded by (S0001) or (Slc19a2).
- Thymine [extracellular] <-> Thymine [cytoplasm]. Thymine reversible transport via facilated diffusion, encoded by Slc29a2.
- L-Tryptophan [extracellular] <-> L-Tryptophan [cytoplasm]. L-tryptophan transport, encoded by S0001.
- tetradecanoate (n-C14:0) [extracellular] -> tetradecanoate (n-C14:0) [cytoplasm]. TTDCAt, no gene assigned.
- L-Tyrosine [extracellular] <-> L-Tyrosine [cytoplasm]. L-tyrosine transport, encoded by S0001.
- Urate [cytoplasm] -> Urate [extracellular]. Urate export from cytosol, no gene assigned.
- Uracil [extracellular] <-> Uracil [cytoplasm]. Uracil transport via facilated diffusion, encoded by Slc29a2.
- Urea [extracellular] <-> Urea [cytoplasm]. Urea transport via facilitate diffusion, encoded by (Slc5a1) or (Slc14a1) or (Slc5a5) or (Slc14a2).
- H2O [extracellular] + Urea [extracellular] <-> H2O [cytoplasm] + Urea [cytoplasm]. Urea, water cotransport, encoded by Slc5a1.
- Uridine [extracellular] <-> Uridine [cytoplasm]. Uridine facilated transport in cytosol, encoded by (Slc29a2) or (Slc29a1).
- Sodium [extracellular] + Uridine [extracellular] -> Sodium [cytoplasm] + Uridine [cytoplasm]. Uridine transport in via sodium symport, encoded by (Slc28a1) or (Slc28a1) or (Slc28a3) or (Slc28a2).
- 2 Sodium [extracellular] + Uridine [extracellular] -> 2 Sodium [cytoplasm] + Uridine [cytoplasm]. Uridine transport in via sodium symport (1:2), encoded by Slc28a3.
- vaccenic acid [extracellular] <-> vaccenic acid [cytoplasm]. Fatty acid transport via diffusion, no gene assigned.
- L-Valine [extracellular] <-> L-Valine [cytoplasm]. L-valine transport via diffusion (extracellular to cytosol), encoded by (Slc43a1) or (Slc43a2).
- Vitamin D3 [cytoplasm] -> Vitamin D3 [extracellular]. Vitamin D3 release, no gene assigned.
- adrenic acid [extracellular] <-> adrenic acid [cytoplasm]. Fatty acid transport via diffusion, no gene assigned.
- adrenic acid [cytoplasm] + Sodium [cytoplasm] <-> adrenic acid [extracellular] + Sodium [extracellular]. Fatty acid electroneutral transport, encoded by (Slc27a5) or (Slc27a2).
- arachidonic acid [extracellular] <-> arachidonic acid [cytoplasm]. Fatty acid transport via diffusion, no gene assigned.
- arachidonic acid [cytoplasm] + Sodium [cytoplasm] <-> arachidonic acid [extracellular] + Sodium [extracellular]. Fatty acid electroneutral transport, encoded by Slc27a5.
- Arachidic acid [extracellular] <-> Arachidic acid [cytoplasm]. Fatty acid transport via diffusion, no gene assigned.
- Arachidic acid [cytoplasm] + Sodium [cytoplasm] <-> Arachidic acid [extracellular] + Sodium [extracellular]. Fatty acid electroneutral transport, encoded by Slc27a5.
- L-Arginine [extracellular] + L-Lysine [cytoplasm] -> L-Arginine [cytoplasm] + L-Lysine [extracellular]. Arginine/Lysine exchanger (Arg in), encoded by Slc7a6 and Slc3a2.
- L-Lysine [extracellular] + Sodium [extracellular] -> L-Lysine [cytoplasm] + Sodium [cytoplasm]. L-lysine transport in via sodium symport, encoded by (Slc6a14) or (Slc22a5).
- L-Lysine [extracellular] -> L-Lysine [cytoplasm]. LYStiDF, encoded by (Slc7a1) or (Slc7a2) or (Slc38a4) or (Slc7a3).
- cervonic acid; C22:6 n-3 [extracellular] <-> cervonic acid; C22:6 n-3 [cytoplasm]. Fatty acid transport via diffusion, no gene assigned.
- cervonic acid; C22:6 n-3 [cytoplasm] + Sodium [cytoplasm] <-> cervonic acid; C22:6 n-3 [extracellular] + Sodium [extracellular]. Fatty acid electroneutral transport, encoded by (Slc27a5) or (Slc27a2).
- Hexadecanoate (n-C16:0) [cytoplasm] + Sodium [cytoplasm] <-> Hexadecanoate (n-C16:0) [extracellular] + Sodium [extracellular]. Fatty acid electroneutral transport, encoded by (Slc27a1) or (Slc27a4) or (Slc27a1) or (Slc27a3).
- Hexadecanoate (n-C16:0) [extracellular] <-> Hexadecanoate (n-C16:0) [cytoplasm]. HDCAtr, no gene assigned.
- Sodium [cytoplasm] + octadecenoate (n-C18:1) [cytoplasm] <-> Sodium [extracellular] + octadecenoate (n-C18:1) [extracellular]. Fatty acid electroneutral transport, encoded by (Slc27a1) or (Slc27a1).
- octadecenoate (n-C18:1) [extracellular] <-> octadecenoate (n-C18:1) [cytoplasm]. OCDCEAtr, no gene assigned.
- Sodium [cytoplasm] + octadecanoate (n-C18:0) [cytoplasm] <-> Sodium [extracellular] + octadecanoate (n-C18:0) [extracellular]. Fatty acid electroneutral transport, encoded by (Slc27a1) or (Slc27a1).
- octadecanoate (n-C18:0) [extracellular] <-> octadecanoate (n-C18:0) [cytoplasm]. OCDCAtr, no gene assigned.
- lignoceric acid [cytoplasm] + Sodium [cytoplasm] <-> lignoceric acid [extracellular] + Sodium [extracellular]. Fatty acid electroneutral transport, encoded by (Slc27a5) or (Slc27a2).
- lignoceric acid [extracellular] <-> lignoceric acid [cytoplasm]. Fatty acid transport via diffusion, no gene assigned.
- Sodium [cytoplasm] + nervonic acid [cytoplasm] <-> Sodium [extracellular] + nervonic acid [extracellular]. Fatty acid electroneutral transport, encoded by (Slc27a5) or (Slc27a2).
- nervonic acid [extracellular] <-> nervonic acid [cytoplasm]. Fatty acid transport via diffusion, no gene assigned.
- L-Leucine [extracellular] + Sodium [extracellular] -> L-Leucine [cytoplasm] + Sodium [cytoplasm]. L-leucine transport in via sodium symport, encoded by (Slc38a1) or (Slc7a3) or (Slc3a2) or (Slc7a2) or (Slc7a1) or (Slc6a14) or (Slc38a4).
- L-Leucine [extracellular] <-> L-Leucine [cytoplasm]. L-leucine transport via diffusion, encoded by (Slc43a1) or (Slc43a2).
- L-Leucine [cytoplasm] + L-Methionine [extracellular] -> L-Leucine [extracellular] + L-Methionine [cytoplasm]. Methionine/Leucine exchange (Met in), encoded by Slc3a2 and Slc7a5.
- 2 ATP [cytoplasm] + 2 H2O [cytoplasm] + 3 Norepinephrine [cytoplasm] -> 2 ADP [cytoplasm] + 2 H+ [cytoplasm] + 3 Norepinephrine [extracellular] + 2 Phosphate [cytoplasm]. Noradrenaline secretion via secretory vesicle (ATP driven), encoded by (Slc18a1) or (Slc18a2).
- 2 Sodium [extracellular] + Norepinephrine [extracellular] <-> 2 Sodium [cytoplasm] + Norepinephrine [cytoplasm]. NRPPHRt4(2)r, encoded by (Slc6a2) or (Slc6a3).